cmtKEGGModel (sysbiomics/Cordyceps_militaris-GEM): Selenocompound metabolism
Organism: an organism or community that the file does not name
11 reactions and 11 genes.

1. ATP:selenate adenylyltransferase, EC 2.7.7.4
   ATP + Selenate → Diphosphate + Adenylylselenate  (system)
   Genes: CCM_06434

2. O-phosphorylhomoserine:selenocysteine Se-(3-amino-3-carboxypropyl)transferase;, EC 2.5.1.48
   L-Selenocysteine + O-Phosphorylhomoserine → Orthophosphate + L-Selenocystathionine  (system)
   Genes: (CCM_01210) or (CCM_08893)

3. Selenocystathionine L-homocysteine-lyase (deaminating), EC 4.4.1.8
   H2O + L-Selenocystathionine → Ammonia + Pyruvate + Selenohomocysteine  (system)
   Genes: (CCM_02946) or (CCM_05953)

4. 5-methyltetrahydropteroyltri-L-glutamate:L-selenohomocysteine Se-methyltransferase, EC 2.1.1.13, 2.1.1.14
   5-Methyltetrahydropteroyltri-L-glutamate + Selenohomocysteine → Tetrahydropteroyltri-L-glutamate + L-Selenomethionine  (system)
   Genes: CCM_08535

5. Selenomethionine methanethiol-lyase (deaminating), EC 4.4.1.1, 4.4.1.11
   H2O + L-Selenomethionine → Ammonia + 2-Oxobutanoate + Methaneselenol  (system)
   Genes: CCM_07010

6. Selenomethionine:tRNAMet ligase (AMP-forming), EC 6.1.1.10
   ATP + tRNA(Met) + L-Selenomethionine → Diphosphate + AMP + Selenomethionyl-tRNA(Met)  (system)
   Genes: (CCM_00011) or (CCM_07913)

7. O4-succinyl-L-homoserine:L-selenocysteine Se-(3-amino-3-carboxypropyl)transferase;, EC 2.5.1.48
   O-Succinyl-L-homoserine + L-Selenocysteine → Succinate + L-Selenocystathionine  (system)
   Genes: (CCM_01210) or (CCM_08893)

8. Se-methyl-L-selenocysteine methaneselenol-lyase (deaminating; pyruvate-forming), EC 4.4.1.1, 4.4.1.13
   H2O + Se-Methyl-L-selenocysteine → Ammonia + Pyruvate + Methaneselenol  (system)
   Genes: CCM_07010

9. methaneselenol:NADP+ oxidoreductase, EC 1.8.1.9
   2 NADPH + 2 H+ + Methylselenic acid → 2 H2O + 2 NADP+ + Methaneselenol  (system)
   Genes: CCM_05420

10. L-selenocysteine selenide-lyase (L-alanine-forming), EC 4.4.1.16
   Reduced acceptor + L-Selenocysteine ⇌ Acceptor + L-Alanine + Hydrogen selenide  (system)
   Genes: CCM_09542

11. Hydrogen selenide:NADP+ oxidoreductase, EC 1.8.1.9
   3 H2O + 3 NADP+ + Hydrogen selenide → 3 NADPH + 5 H+ + Selenite  (system)
   Genes: CCM_05420